Glutathione metabolism in Escherichia coli KTE216
Subsystem of AGORA2 Escherichia coli KTE216, a genome-scale metabolic model of Escherichia coli KTE216, version 2.01. It holds 12 reactions and 22 genes.

1. Alanyl Aminopeptidase (Cys-Gly), EC 3.4.11.1, 3.4.11.2, 3.4.11.23, 3.4.13.-, 3.4.13.18
   L-cysteinylglycine + Water => L-cysteine + Glycine  (cytosol)
   Genes: (WP_001018194.1 or A177_RS16500) or A177_RS18270 or A177_RS04630 or A177_RS12890 or A177_RS16190 or A177_RS13625 or A177_RS04045 or (A177_RS17695 or A177_RS13625)
   Rhea 28786; KEGG R00899; MetaNetX MNXR95828

2. Gamma-Glutamylcysteine Synthetase, EC 6.3.2.2
   ATP + L-cysteine + L-glutamate => ADP + gamma-L-Glutamyl-L-cysteine + proton + hydrogenphosphate  (cytosol)
   Genes: WP_001130662.1 or WP_000611804.1 or A177_RS03450
   Rhea 13288; KEGG R00894; MetaNetX MNXR100074

3. Glutathione Synthetase, EC 6.3.2.3
   ATP + gamma-L-Glutamyl-L-cysteine + Glycine => ADP + Reduced glutathione + proton + hydrogenphosphate  (cytosol)
   Genes: A177_RS02135 or WP_000593260.1
   Rhea 13560; KEGG R00497; MetaNetX MNXR100450

4. Glutathione: 15-HPETE oxidoreductase
   15(S)-HPETE(1-) + 2 Reduced glutathione <=> Oxidized glutathione + Water + (15S)-15-Hydroxy-5,8,11-cis-13-trans-eicosatetraenoate  (cytosol)
   Genes: A177_RS08720 or WP_001154187.1

5. glutathione disulfide reductase, EC 1.8.1.7
   2 Reduced glutathione + Nicotinamide adenine dinucleotide phosphate <=> Oxidized glutathione + proton + Nicotinamide adenine dinucleotide phosphate - reduced  (cytosol)
   Genes: A177_RS23330
   MetaNetX MNXR2826

6. Glutathione Peroxidase, EC 1.11.1.9
   2 Reduced glutathione + Hydrogen peroxide => Oxidized glutathione + 2 Water  (cytosol)
   Genes: (WP_001154187.1 or A177_RS08720) or (A177_RS08720 or WP_001154187.1)
   MetaNetX MNXR2828

7. Glutathione:poly(4-glutamyl-cysteinyl)glycine 4-glutamylcysteinyltransferase
   (gamma-Glutamylcysteine)n-glycine + Reduced glutathione <=> [Glu(-Cys)]n+1-Gly + Glycine  (cytosol)
   Genes: WP_000595142.1

8. 5-Oxoproline Amidohydrolase (ATP-Hydrolysing) (Ir), EC 3.5.2.9
   5-oxoprolinate + ATP + 2 Water => ADP + L-glutamate + proton + hydrogenphosphate  (cytosol)
   Genes: A177_RS02180 or WP_000105562.1
   MetaNetX MNXR33124

9. (5-Glutamyl)-peptide:amino-acid 5-glutamyltransferase, EC 2.3.2.2
   L-3-Cyanoalanine + L-glutamate + proton <=> gamma-Glutamyl-beta-cyanoalanine + Water  (cytosol)
   Genes: A177_RS23610
   MetaNetX MNXR74185

10. (5-Glutamyl)-peptide:amino-acid 5-glutamyltransferase, EC 2.3.2.2
   L-3-Cyanoalanine + L-glutamate + 2 proton => gamma-Glutamyl-3-aminopropiononitrile + Carbon dioxide + Water  (cytosol)
   Genes: A177_RS23610
   MetaNetX MNXR79647

11. Gamma-glutamyltransferase, EC 2.3.2.2
   L-cysteinylglycine + L-glutamate => Reduced glutathione + Water  (cytosol)
   Genes: A177_RS23610
   MetaNetX MNXR31648

12. trypanothione:hydroperoxide oxidoreductase
   N1,N8-Bis(glutathionyl)spermidine + Hydroperoxide <=> Water + ROH + Trypanothione disulfide  (cytosol)
   Genes: WP_001068682.1

Genes: A177_RS23610, WP_001018194.1, A177_RS16500, A177_RS18270, A177_RS04630, A177_RS12890, A177_RS16190, A177_RS13625, A177_RS04045, A177_RS17695, WP_001130662.1, WP_000611804.1, A177_RS03450, A177_RS08720, WP_001154187.1, A177_RS23330, A177_RS02135, WP_000593260.1, A177_RS02180, WP_000105562.1, WP_000595142.1, WP_001068682.1